One subsystem of metaCycRxns (SysBioChalmers/RAVEN), a genome-scale metabolic model of an organism or community that the file does not name: 9 reactions.

reaction | equation | compartment | EC | gene rule | PMID
1-phosphatidyl-1D-myo-inositol-3,4,5-trisphosphate 3-phosphohydrolase | 1-phosphatidyl-1D-myo-inositol 3,4,5-triphosphate + H2O => 1,2-diacyl-sn-glycero-3-phospho-(1'-myo-inositol-4',5'-bisphosphate + Phosphate | several | 3.1.3.67 | - | -
IP3 phosphatase | 1,2-diacyl-sn-glycero-3-phospho-(1'-myo-inositol-4',5'-bisphosphate + H2O => CPD-1108 + Phosphate | several | 3.1.3.36 | - | -
phosphatidylinositol-4-phosphate 4-phosphatase | CPD-1108 + H2O => 1-phosphatidyl-1D-myo-inositol + Phosphate | several | - | - | 11514624
1-phosphatidyl-1D-myo-inositol-4,5-bisphosphate 4-phosphohydrolase | 1,2-diacyl-sn-glycero-3-phospho-(1'-myo-inositol-4',5'-bisphosphate + H2O => 1-PHOSPHATIDYL-1D-MYO-INOSITOL-5-PHOSPHA + Phosphate | several | 3.1.3.78 | - | 12356723, 16365287
RXN-10962 | 1-PHOSPHATIDYL-1D-MYO-INOSITOL-5-PHOSPHA + H2O => 1-phosphatidyl-1D-myo-inositol + Phosphate | several | - | - | 12878591
1-phosphatidyl-1D-myo-inositol-3,4,5-trisphosphate 5-phosphohydrolase | 1-phosphatidyl-1D-myo-inositol 3,4,5-triphosphate + H2O => 1-PHOSPHATIDYL-1D-MYO-INOSITOL-34-BISPH + Phosphate | several | 3.1.3.86 | - | 8643691, 8654924
1-phosphatidyl-1D-myo-inositol-3,4-bisphosphate 4-phosphohydrolase | 1-PHOSPHATIDYL-1D-MYO-INOSITOL-34-BISPH + H2O => CPD-177 + Phosphate | several | 3.1.3.66 | - | -
1-phosphatidyl-1D-myo-inositol-3-phosphate 3-phosphohydrolase | CPD-177 + H2O => 1-phosphatidyl-1D-myo-inositol + Phosphate | several | 3.1.3.64 | - | -
RXN-10947 | 1-PHOSPHATIDYL-1D-MYO-INOSITOL-34-BISPH + H2O => CPD-1108 + Phosphate | several | 3.1.3.67 | - | -

Subsystem: 3-phosphoinositide degradation